Lactobacillus reuteri strain MM34-4A (Tjmoutinho/Lactobacillus): Cysteine and methionine metabolism
Organism: Limosilactobacillus reuteri
10 reactions and 13 genes.
The model file names no subsystems; reactions are grouped by the subsystem or pathway that their identifiers have in BiGG, VMH, KEGG or MetaCyc, so a group may be only a fragment of its pathway.

1. Methylthioadenosine methylthioribohydrolase, EC 3.2.2.16, 3.2.2.9
   H2O + 5-Methylthioadenosine <=> Adenine + 5-Methylthio-D-ribose  (cytosol)
   Genes: 1598_._290_._peg_._275 and 1598_._290_._peg_._275

2. S-Adenosyl-L-homocysteine homocysteinylribohydrolase, EC 3.2.2.9
   H2O + S-Adenosyl-homocysteine <=> Adenine + S-Ribosylhomocysteine  (cytosol)
   Genes: 1598_._290_._peg_._275 and 1598_._290_._peg_._275

3. 3-Mercaptolactate:NAD+ oxidoreductase, EC 1.1.1.27
   NAD + 3-Mercaptolactate <=> NADH + H+ + Mercaptopyruvate  (cytosol)
   Genes: 1598_._290_._peg_._1229 or 1598_._290_._peg_._1540 or 1598_._290_._peg_._1829 or 1598_._290_._peg_._1860 or 1598_._290_._peg_._404 or 1598_._290_._peg_._803

4. 2-keto-4-methylthiobutyrate transamination, EC 2.6.1.5, 2.6.1.57
   L-Glutamate + 4-methylthio 2-oxobutyrate <=> 2-Oxoglutarate + L-Methionine  (cytosol)
   Genes: 1598_._290_._peg_._435

5. S-Adenosyl-L-methionine:L-homocysteine S-methyltransferase, EC 2.1.1.10
   S-Adenosyl-L-methionine + Homocysteine <=> S-Adenosyl-homocysteine + L-Methionine + H+  (cytosol)
   Genes: 1598_._290_._peg_._1745

6. ATP:L-methionine S-adenosyltransferase, EC 2.5.1.6
   H2O + ATP + L-Methionine => Phosphate + PPi + S-Adenosyl-L-methionine + H+  (cytosol)
   Genes: 1598_._290_._peg_._690

7. 5-Methyltetrahydrofolate:L-homocysteine S-methyltransferase, EC 2.1.1.13
   L-Methionine + Tetrahydrofolate => Homocysteine + 5-Methyltetrahydrofolate  (cytosol)

8. Succinyl-CoA:L-homoserine O-succinyltransferase, EC 2.3.1.46
   Succinyl-CoA + L-Homoserine => CoA + O-Succinyl-L-homoserine  (cytosol)
   Genes: 1598_._290_._peg_._658

9. O3-acetyl-L-serine:hydrogen-sulfide 2-amino-2-carboxyethyltransferase, EC 2.5.1.47, 2.5.1.65
   H2S + O-Acetyl-L-serine => Acetate + L-Cysteine  (cytosol)
   Genes: 1598_._290_._peg_._657

10. L-Cysteine hydrogen-sulfide-lyase (deaminating; pyruvate-forming), EC 4.1.99.1, 4.4.1.1, 4.4.1.28
   H2O + L-Cysteine => NH3 + Pyruvate + H+ + H2S  (cytosol)
   Genes: 1598_._290_._peg_._924

Genes: 1598_._290_._peg_._275, 1598_._290_._peg_._1745, 1598_._290_._peg_._657, 1598_._290_._peg_._924, 1598_._290_._peg_._690, 1598_._290_._peg_._1229, 1598_._290_._peg_._1540, 1598_._290_._peg_._1829, 1598_._290_._peg_._1860, 1598_._290_._peg_._404, 1598_._290_._peg_._803, 1598_._290_._peg_._435, 1598_._290_._peg_._658